AGORA2 Bacteroides fragilis CL05T00C42: ROS detoxification
Organism: Bacteroides fragilis CL05T00C42
3 reactions and 9 genes.

- 2 proton + 2 superoxide -> Hydrogen peroxide + O2 in the cytosol. Superoxide Dismutase (EC 1.15.1.1), encoded by HMPREF1079_RS03320.
- Hydrogen peroxide + Reduced thioredoxin -> 2 Water + Oxidized thioredoxin in the cytosol. hydrogen peroxide reductase (thioredoxin) (EC 1.11.1.7), encoded by HMPREF1079_RS04610 or HMPREF1079_RS02670 or HMPREF1079_RS17295 or HMPREF1079_RS14405 or WP_005800950.1 or HMPREF1079_RS06510.
- 2 Hydrogen peroxide -> 2 Water + O2 in the cytosol. Hydrogen-Peroxide:Hydrogen-Peroxide Oxidoreductase Ec:1.11.1.6, encoded by (WP_005785885.1 or HMPREF1079_RS16955) or (WP_005785885.1 or HMPREF1079_RS16955).